Transport, lipid particle in Yarrowia lipolytica
Subsystem of iYali_411 (rhto-GEM), a genome-scale metabolic model of Yarrowia lipolytica. It holds 3 reactions.

reaction | equation | compartment | EC | gene rule | PMID
diglyceride transport, cytoplasm-lipid particle | diglyceride [cytoplasm] <=> diglyceride [lipid particle] | several | - | - | -
linoleoyl-CoA transport, cytoplasm-lipid particle | linoleoyl-CoA [cytoplasm] <=> linoleoyl-CoA [lipid particle] | several | - | - | -
octadecenoate (n-C18:1) transport | linoleate [cytoplasm] <=> linoleate [lipid particle] | several | - | - | -